One subsystem of Model Exported from COBRA Toolbox (emilpaulitz/PCM), a genome-scale metabolic model of Arabidopsis thaliana: 4 reactions and 9 genes.

1. ATP:L-glutamate 5-phosphotransferase, EC 2.7.2.11
   Adenosine 5-triphosphate + Glutamate + 2 H+, proton → Adenosine 5-diphosphate + L-gamma-glutamyl  (chloroplast)
   Genes: lcl_NC_003071.7_prot_NP_001189714.1_5923 or lcl_NC_003071.7_prot_NP_001189715.1_5921 or lcl_NC_003071.7_prot_NP_181510.1_5922 or lcl_NC_003071.7_prot_NP_973641.1_5924 or lcl_NC_003074.8_prot_NP_001118846.1_7961 or lcl_NC_003074.8_prot_NP_191120.2_7960

2. L-glutamate-5-semialdehyde:NADP+ 5-oxidoreductase (phosphorylating), EC 1.2.1.41
   Nicotinamide adenine dinucleotide phosphate - reduced + L-gamma-glutamyl → Nicotinamide adenine dinucleotide phosphate + Orthophosphate + H+, proton + L-glutamic  (chloroplast)
   Genes: lcl_NC_003071.7_prot_NP_001189714.1_5923 or lcl_NC_003071.7_prot_NP_001189715.1_5921 or lcl_NC_003071.7_prot_NP_181510.1_5922 or lcl_NC_003071.7_prot_NP_973641.1_5924 or lcl_NC_003074.8_prot_NP_001118846.1_7961 or lcl_NC_003074.8_prot_NP_191120.2_7960

3. (spontaneous)
   L-glutamic ⇌ H2O, water + H+, proton + (S)-1-pyrroline-5-carboxylate  (chloroplast)

4. L-arginine amidinohydrolase, EC 3.5.3.1
   H2O, water + L-Arginine ⇌ L-Ornithine + Urea  (chloroplast)
   Genes: lcl_NC_003075.7_prot_NP_001031599.1_1202 or lcl_NC_003075.7_prot_NP_192626.1_1201 or lcl_NC_003075.7_prot_NP_192629.1_1213
   Note: Imported from aragem model, gpr from Uniprot

Subsystem: MetaCyc:L-Ndelta-acetylornithine biosynthesis